One subsystem of AGORA2 Campylobacter jejuni subsp jejuni 1893, a genome-scale metabolic model of Campylobacter jejuni subsp jejuni 1893, version 2.01: 11 reactions and 15 genes.

1. adenylsuccinate lyase, EC 4.3.2.2
   N6-(1,2-Dicarboxyethyl)-AMP <-> AMP + Fumarate  (cytosol)
   Genes: (CJE79_RS06920 or WP_002919919.1 or WP_002892895.1 or CJE79_RS03155 or WP_002858787.1) or (WP_002858787.1 or CJE79_RS06920 or WP_002919919.1 or WP_002892895.1 or CJE79_RS03155)
   Rhea 16856; KEGG R01083; MetaNetX MNXR95493

2. adenylosuccinate lyase, EC 4.3.2.2
   (S)-2-[5-Amino-1-(5-phospho-D-ribosyl)imidazole-4-carboxamido]succinate <-> 5-Amino-1-(5-Phospho-D-ribosyl)imidazole-4-carboxamide + Fumarate  (cytosol)
   Genes: (WP_002858787.1 or WP_002892895.1 or WP_002919919.1 or CJE79_RS06920 or CJE79_RS03155) or (CJE79_RS03155 or WP_002892895.1 or WP_002919919.1 or CJE79_RS06920 or WP_002858787.1)
   MetaNetX MNXR95494

3. Phosphoribosylaminoimidazolecarboxamide Formyltransferase, EC 2.1.2.3
   10-Formyltetrahydrofolate + 5-Amino-1-(5-Phospho-D-ribosyl)imidazole-4-carboxamide <-> 5-Formamido-1-(5-phospho-D-ribosyl)imidazole-4-carboxamide + 5,6,7,8-Tetrahydrofolate  (cytosol)
   Genes: 889234.3.1477_12.peg
   Rhea 22195; KEGG R04560; MetaNetX MNXR95639

4. IMP Cyclohydrolase, EC 2.1.2.3, 3.5.4.10
   H2O + IMP <-> 5-Formamido-1-(5-phospho-D-ribosyl)imidazole-4-carboxamide  (cytosol)
   Genes: 889234.3.1477_12.peg
   Rhea 18448; KEGG R01127; MetaNetX MNXR100783

5. Glutamine Phosphoribosyldiphosphate Amidotransferase, EC 2.4.2.14
   L-glutamine + H2O + 5-Phospho-alpha-D-ribose 1-diphosphate -> L-glutamate + Diphosphate + 5-Phospho-beta-D-ribosylamine  (cytosol)
   Genes: 889234.3.1148.peg
   Rhea 14908; KEGG R01072; MetaNetX MNXR100287

6. phosphoribosylglycinamide synthetase, EC 6.3.4.13
   ATP + Glycine + 5-Phospho-beta-D-ribosylamine -> ADP + N1-(5-Phospho-D-ribosyl)glycinamide + H+ + phosphate  (cytosol)
   Genes: 889234.3.1289.peg
   MetaNetX MNXR69784

7. phosphoribosylglycinamide formyltransferase, irreversible, EC 2.1.2.2
   10-Formyltetrahydrofolate + N1-(5-Phospho-D-ribosyl)glycinamide -> N2-Formyl-N1-(5-phospho-D-ribosyl)glycinamide + H+ + 5,6,7,8-Tetrahydrofolate  (cytosol)
   Genes: 889234.3.1139_3.peg
   MetaNetX MNXR2551

8. Phosphoribosylformylglycinamidine Synthase, EC 6.3.5.3
   ATP + N2-Formyl-N1-(5-phospho-D-ribosyl)glycinamide + L-glutamine + H2O -> ADP + 2-(Formamido)-N1-(5-phospho-D-ribosyl)acetamidine + L-glutamate + H+ + phosphate  (cytosol)
   Genes: 889234.3.1475_5.peg or 889234.3.329_7.peg or 889234.3.330_6.peg
   MetaNetX MNXR103165

9. phosphoribosylaminoimidazole synthase, EC 6.3.3.1
   ATP + 2-(Formamido)-N1-(5-phospho-D-ribosyl)acetamidine -> ADP + 5-amino-1-(5-phospho-D-ribosyl)imidazole + 2 H+ + phosphate  (cytosol)
   Genes: 889234.3.1034_8.peg
   MetaNetX MNXR103157

10. Phosphoribosylaminoimidazole carboxylase, EC 4.1.1.21
   5-amino-1-(5-phospho-D-ribosyl)imidazole + ATP + Bicarbonate -> 5-amino-1-(5-phospho-D-ribosyl)imidazole-4-carboxylate + ADP + H+ + phosphate  (cytosol)
   Genes: 889234.3.1057_22.peg
   MetaNetX MNXR79878

11. phosphoribosylaminoimidazolesuccinocarboxamide synthase, EC 6.3.2.6
   5-amino-1-(5-phospho-D-ribosyl)imidazole-4-carboxylate + L-aspartate + ATP -> (S)-2-[5-Amino-1-(5-phospho-D-ribosyl)imidazole-4-carboxamido]succinate + ADP + H+ + phosphate  (cytosol)
   Genes: 889234.3.328_10.peg
   MetaNetX MNXR103158

Subsystem: Purine synthesis